One subsystem of Fischerella-sp-NIES-3754 (paromita98/RECONSTRUCTION-OF-GENOME-SCALE-METABOLIC-MODEL), a genome-scale metabolic model of an organism or community that the file does not name: 3 reactions and 2 genes.

1. ATP:L-homoserine O-phosphotransferase, EC 2.7.1.39
   ATP + L-Homoserine -> H+ + ADP + O-Phospho-L-homoserine  (cytosol)
   Genes: NZ_AP017305_1_4399430_4398465

2. O-phospho-L-homoserine phosphate-lyase (adding water;L-threonine-forming), EC 4.2.3.1
   H2O + O-Phospho-L-homoserine <-> Phosphate + L-Threonine  (cytosol)
   Genes: NZ_AP017305_1_3214484_3213510

3. O-Phospho-4-hydroxy-L-threonine phospho-lyase (adding water), EC 4.2.3.1
   H2O + 4-(Phosphonooxy)-threonine <-> Phosphate + 4-Hydroxy-L-threonine  (cytosol)
   Genes: NZ_AP017305_1_3214484_3213510

Subsystem: L-threonine biosynthesis